CD196_heme (qBioTurin/EpiCell_CDifficile): Cell wall biosynthesis
Organism: Clostridioides difficile CD196
42 reactions and 8 genes.
The model file names no subsystems; reactions are grouped by the subsystem or pathway that their identifiers have in BiGG, VMH, KEGG or MetaCyc, so a group may be only a fragment of its pathway.

1. CDP-glycerol polyglycerophosphate glycerophosphotransferase
   N-Acetyl-beta-D-mannosaminyl-1,4-N-acetyl-D- glucosaminyldiphosphoundecaprenol + 45 CDPglycerol <=> 45 H+ + Prenol-45n teichoic acid + 45 CMP  (cytosol)

2. D-alanine-polyphosphoribitol ligase
   45 ATP + 45 D-alanine + Prenol-45n teichoic acid => 45 H2O + 45 AMP + 45 Diphosphate + Prenol-45n teichoic acid-alanine substituted  (cytosol)
   Genes: 645462.11.peg.2863 and 645462.11.peg.2860 and 645462.11.peg.2861 and 645462.11.peg.2859

3. Teichoic acid D-alanine substituted export
   Prenol-45n teichoic acid-alanine substituted + Peptidoglycan polymer (n-1 subunits) <=> Undecaprenyl phosphate + glycerol teichoic acid (n=45), linked, D-ala substituted  (cytosol)

4. Teichoic acid glucose substituted export
   Peptidoglycan polymer (n-1 subunits) + Prenol-45n teichoic acid-glucose substituted <=> Undecaprenyl phosphate + glycerol teichoic acid (n=45), linked, glucose substituted  (cytosol)

5. Teichoic acid unsubstituted export
   Prenol-45n teichoic acid + Peptidoglycan polymer (n-1 subunits) <=> Undecaprenyl phosphate + glycerol teichoic acid (n=45), linked, unsubstituted  (cytosol)

6. Polyglycerol-phosphate alpha-glucosyltransferase
   45 UDPglucose + Prenol-45n teichoic acid <=> 45 H+ + 45 UDP + Prenol-45n teichoic acid-glucose substituted  (cytosol)

7. Hexadecanoyl(palmitoyl)-glycerol-3-phosphate O-acyltransferase
   fa6coa,Iso-C16:0 CoA Isohexadecanoyl-CoA + Glycerol 3-phosphate <=> CoA + 1-hexadecanoyl-sn-glycerol 3-phosphate  (cytosol)
   Genes: 645462.11.peg.2628 and 645462.11.peg.1088

8. isoheptadecanoyl-UDP-glucosyltransferase (monoglucosyl)
   UDPglucose + 1,2-Diisoheptadecanoyl-sn-glycerol <=> H+ + UDP + Monoglucosyl-1,2 diisoheptadecanoylglycerol  (cytosol)
   Genes: 645462.11.peg.2723

9. isoheptadecanoyl-UDP-glucosyltransferase (diglucosyl)
   UDPglucose + Monoglucosyl-1,2 diisoheptadecanoylglycerol <=> H+ + UDP + Diglucosyl-1,2 diisoheptadecanoylglycerol  (cytosol)
   Genes: 645462.11.peg.2723

10. isoheptadecanoyl-lipoteichoic acid synthesis (n=24), linked, unsubstituted
   24 CDPglycerol + Diglucosyl-1,2 diisoheptadecanoylglycerol <=> 24 H+ + 24 CMP + Isoheptadecanoyllipoteichoic acid (n=24), linked, unsubstituted  (cytosol)

11. Isoheptadecanoyl-lipoteichoic acid synthesis n=24 linked glucose substituted
   24 UDPglucose + Isoheptadecanoyllipoteichoic acid (n=24), linked, unsubstituted <=> 24 H+ + 24 UDP + Isoheptadecanoyllipoteichoic acid (n=24), linked, glucose substituted  (cytosol)

12. Isoheptadecanoyl-lipoteichoic acid synthesis n=24 unlinked D-alanine substituted
   24 ATP + 24 D-alanine + Isoheptadecanoyllipoteichoic acid (n=24), linked, unsubstituted => 24 H2O + 24 AMP + 24 Diphosphate + Isoheptadecanoyllipoteichoic acid (n=24), linked, D-alanine substituted  (cytosol)
   Genes: 645462.11.peg.2863

13. isoheptadecanoyl-lipoteichoic acid synthesis (n=24), linked, N-acetylglucosamine substituted
   24 UDP-N-acetyl-alpha-D-glucosamine(2-) + Isoheptadecanoyllipoteichoic acid (n=24), linked, unsubstituted <=> 24 H+ + 24 UDP + Isoheptadecanoyllipoteichoic acid (n=24), linked, N-acetyl-D-glucosamine  (cytosol)

14. isopentadecanoyl-UDP-glucosyltransferase (monoglucosyl)
   UDPglucose + 1,2-Diisopentadecanoyl-sn-glycerol <=> H+ + UDP + Monoglucosyl-1,2 diisopentadecanoylglycerol  (cytosol)
   Genes: 645462.11.peg.2723

15. isopentadecanoyl-UDP-glucosyltransferase (diglucosyl)
   UDPglucose + Monoglucosyl-1,2 diisopentadecanoylglycerol <=> H+ + UDP + Diglucosyl-1,2 diisopentadecanoylglycerol  (cytosol)
   Genes: 645462.11.peg.2723

16. isotetradecanoyl-UDP-glucosyltransferase (monoglucosyl)
   UDPglucose + 1,2-Diisotetradecanoyl-sn-glycerol <=> H+ + UDP + Monoglucosyl-1,2 diisotetradecanoylglycerol  (cytosol)
   Genes: 645462.11.peg.2723

17. isotetradecanoyl-UDP-glucosyltransferase (diglucosyl)
   UDPglucose + Monoglucosyl-1,2 diisotetradecanoylglycerol <=> H+ + UDP + Diglucosyl-1,2 diisotetradecanoylglycerol  (cytosol)
   Genes: 645462.11.peg.2723

18. isohexadecanoyl-UDP-glucosyltransferase (monoglucosyl)
   UDPglucose + 1,2-Diisohexadecanoyl-sn-glycerol <=> H+ + UDP + Monoglucosyl-1,2 diisohexadecanoylglycerol  (cytosol)
   Genes: 645462.11.peg.2723

19. isohexadecanoyl-UDP-glucosyltransferase (diglucosyl)
   UDPglucose + Monoglucosyl-1,2 diisohexadecanoylglycerol <=> H+ + UDP + Diglucosyl-1,2 diisohexadecanoylglycerol  (cytosol)
   Genes: 645462.11.peg.2723

20. Myristoyl-UDP-glucosyltransferase monoglucosyl
   UDPglucose + 1,2-Diacyl-sn-glycerol (ditetradecanoyl, n-C14:0) <=> H+ + UDP + Monoglucosyl-1,2 dimyristoylglycerol  (cytosol)
   Genes: 645462.11.peg.2723

21. Myristoyl-UDP-glucosyltransferase diglucosyl
   UDPglucose + Monoglucosyl-1,2 dimyristoylglycerol <=> H+ + UDP + Diglucosyl-1,2 dimyristoylglycerol  (cytosol)
   Genes: 645462.11.peg.2723

22. Peptidoglycan subunit synthesis
   H+ + Undecaprenyl-diphospho-N-acetylmuramoyl-(N-acetylglucosamine)-L-ala-D-glu-meso-2,6-diaminopimeloyl-D-ala-D-ala + Peptidoglycan polymer (n-1 subunits) => CO2 + Undecaprenyl diphosphate + Peptidoglycan polymer (n subunits)  (cytosol)
   Genes: 645462.11.peg.775

23. Palmitoyl-UDP-glucosyltransferase monoglucosyl
   UDPglucose + 1,2-Diacyl-sn-glycerol (dihexadecanoyl, n-C16:0) <=> H+ + UDP + Monoglucosyl-1,2 dipalmitoylglycerol  (cytosol)
   Genes: 645462.11.peg.2723

24. Palmitoyl-UDP-glucosyltransferase diglucosyl
   UDPglucose + Monoglucosyl-1,2 dipalmitoylglycerol <=> H+ + UDP + Diglucosyl-1,2 dipalmitoylglycerol  (cytosol)
   Genes: 645462.11.peg.2723

25. Stearoyl-UDP-glucosyltransferase monoglucosyl
   1,2-Diacyl-sn-glycerol (dioctadecanoyl, n-C18:0) + UDPglucose => H+ + UDP + Monoglucosyl-1,2 distearoylglycerol  (cytosol)
   Genes: 645462.11.peg.2723

26. Stearoyl-UDP-glucosyltransferase diglucosyl
   UDPglucose + Monoglucosyl-1,2 distearoylglycerol => H+ + UDP + Diglucosyl-1,2 distearoylglycerol  (cytosol)
   Genes: 645462.11.peg.2723

27. stearoyl-lipoteichoic acid synthesis (n=24), linked, unsubstituted
   24 CDPglycerol + Diglucosyl-1,2 distearoylglycerol <=> 24 H+ + 24 CMP + Stearoyllipoteichoic acid (n=24), linked, unsubstituted  (cytosol)

28. Stearoyl-lipoteichoic acsd synthesis n=24 linked glucose substituted
   24 UDPglucose + Stearoyllipoteichoic acid (n=24), linked, unsubstituted <=> 24 H+ + 24 UDP + Stearoyllipoteichoic acid (n=24), linked, glucose substituted  (cytosol)

29. Stearoyl-lipoteichoic acid synthesis n=24 unlinked D-alanine substituted
   24 ATP + 24 D-alanine + Stearoyllipoteichoic acid (n=24), linked, unsubstituted => 24 H2O + 24 AMP + 24 Diphosphate + Stearoyllipoteichoic acid (n=24), linked, D-alanine substituted  (cytosol)
   Genes: 645462.11.peg.2863

30. stearoyl-lipoteichoic acid synthesis (n=24), linked, N-acetylglucosamine substituted
   24 UDP-N-acetyl-alpha-D-glucosamine(2-) + Stearoyllipoteichoic acid (n=24), linked, unsubstituted <=> 24 H+ + 24 UDP + Stearoyllipoteichoic acid (n=24), linked, N-acetyl-D-glucosamine  (cytosol)

31. Tetradecanoyl-CoA(myristoyl)-glycerol-3-phosphate O-acyltransferase
   Tetradecanoyl-CoA (n-C14:0CoA) + Glycerol 3-phosphate <=> CoA + 1-tetradecanoyl-sn-glycerol 3-phosphate  (cytosol)
   Genes: 645462.11.peg.2628 and 645462.11.peg.1088

32. anteisoheptadecanoyl-lipoteichoic acid synthesis (n=24), linked, unsubstituted
   Diglucosyl-1,2 dianteisoheptadecanoylglycerol + 24 CDPglycerol <=> 24 H+ + 24 CMP + Anteisoheptadecanoyllipoteichoic acid (n=24), linked, unsubstituted  (cytosol)

33. Anteisoheptadecanoyl-lipoteichoic acid synthesis n=24 linked glucose substituted
   24 UDPglucose + Anteisoheptadecanoyllipoteichoic acid (n=24), linked, unsubstituted <=> 24 H+ + 24 UDP + Anteisoheptadecanoyllipoteichoic acid (n=24), linked, glucose substituted  (cytosol)

34. Anteisoheptadecanoyl-lipoteichoic acid synthesis n=24 unlinked D-alanine substituted
   24 ATP + 24 D-alanine + Anteisoheptadecanoyllipoteichoic acid (n=24), linked, unsubstituted => 24 H2O + 24 AMP + 24 Diphosphate + Anteisoheptadecanoyllipoteichoic acid (n=24), linked, D-alanine substituted  (cytosol)
   Genes: 645462.11.peg.2863

35. anteisoheptadecanoyl-lipoteichoic acid synthesis (n=24), linked, N-acetylglucosamine substituted
   24 UDP-N-acetyl-alpha-D-glucosamine(2-) + Anteisoheptadecanoyllipoteichoic acid (n=24), linked, unsubstituted <=> 24 H+ + 24 UDP + Anteisoheptadecanoyllipoteichoic acid (n=24), linked, N-acetyl-D-glucosamine  (cytosol)

36. Myristoyl-lipoteichoic acid synthesis n=24 unlinked D-alanine substituted
   24 ATP + 24 D-alanine + Myristoyllipoteichoic acid (n=24), linked, unsubstituted => 24 H2O + 24 AMP + 24 Diphosphate + Myristoyllipoteichoic acid (n=24), linked, D-alanine substituted  (cytosol)
   Genes: 645462.11.peg.2863

37. Palmitoyl-lipoteichoic acid synthesis n=24 unlinked D-alanine substituted
   24 ATP + 24 D-alanine + Palmitoyllipoteichoic acid (n=24), linked, unsubstituted => 24 H2O + 24 AMP + 24 Diphosphate + Palmitoyllipoteichoic acid (n=24), linked, D-alanine substituted  (cytosol)
   Genes: 645462.11.peg.2863

38. Anteisopentadecanoyl-lipoteichoic acid synthesis n=24 unlinked D-alanine substituted
   24 ATP + 24 D-alanine + Anteisopentadecanoyllipoteichoic acid (n=24), linked, unsubstituted => 24 H2O + 24 AMP + 24 Diphosphate + Anteisopentadecanoyllipoteichoic acid (n=24), linked, D-alanine substituted  (cytosol)
   Genes: 645462.11.peg.2863

39. Isotetradecanoyl-lipoteichoic acid synthesis n=24 unlinked D-alanine substituted
   24 ATP + 24 D-alanine + Isotetradecanoyllipoteichoic acid (n=24), linked, unsubstituted => 24 H2O + 24 AMP + 24 Diphosphate + Isotetradecanoyllipoteichoic acid (n=24), linked, D-alanine substituted  (cytosol)
   Genes: 645462.11.peg.2863

40. Isopentadecanoyl-lipoteichoic acid synthesis n=24 unlinked D-alanine substituted
   24 ATP + 24 D-alanine + Isopentadecanoyllipoteichoic acid (n=24), linked, unsubstituted => 24 H2O + 24 AMP + 24 Diphosphate + Isopentadecanoyllipoteichoic acid (n=24), linked, D-alanine substituted  (cytosol)
   Genes: 645462.11.peg.2863

41. Isohexadecanoyl-lipoteichoic acid synthesis n=24 unlinked D-alanine substituted
   24 ATP + 24 D-alanine + Isohexadecanoyllipoteichoic acid (n=24), linked, unsubstituted => 24 H2O + 24 AMP + 24 Diphosphate + Isohexadecanoyllipoteichoic acid (n=24), linked, D-alanine substituted  (cytosol)
   Genes: 645462.11.peg.2863

42. Minor teichoic acid synthesis (n=30)
   H2O + 30 UDPglucose + 30 UDP-N-acetyl-D-galactosamine(2-) <=> 30 UMP + 30 UDP + minor teichoic acid (acetylgalactosamine glucose phosphate, n=30)  (cytosol)

Genes: 645462.11.peg.2863, 645462.11.peg.2860, 645462.11.peg.2861, 645462.11.peg.2859, 645462.11.peg.2628, 645462.11.peg.1088, 645462.11.peg.2723, 645462.11.peg.775